One subsystem of ViNE (diCenzo-GC/ViNE_Reconstruction), a genome-scale metabolic model of an organism or community that the file does not name: 34 reactions and 42 genes.

- Leave_WATER[H] + Leave_GLN[H] + Leave_PRPP[H] → Leave_GLT[H] + Leave_PPI[H] + Leave_5-P-BETA-D-RIBOSYL-AMINE[H] in the H. amidophosphoribosyltransferase, encoded by Leave_MtrunA17Chr4g0036091 or Leave_MtrunA17Chr3g0145351.
- Leave_ATP[H] + Leave_GLY[H] + Leave_5-P-BETA-D-RIBOSYL-AMINE[H] → Leave_PROTON[H] + Leave_Pi[H] + Leave_ADP[H] + Leave_5-PHOSPHO-RIBOSYL-GLYCINEAMIDE[H] in the H. phosphoribosylamine—glycine ligase, encoded by Leave_MtrunA17Chr5g0407981.
- Leave_ATP[H] + Leave_FORMATE[H] + Leave_5-PHOSPHO-RIBOSYL-GLYCINEAMIDE[H] → Leave_PROTON[H] + Leave_Pi[H] + Leave_ADP[H] + Leave_5-P-RIBOSYL-N-FORMYLGLYCINEAMIDE[H] in the H. GARTRANSFORMYL2-RXN, encoded by Leave_MtrunA17Chr1g0146321.
- Leave_ATP[H] + Leave_WATER[H] + Leave_GLN[H] + Leave_5-P-RIBOSYL-N-FORMYLGLYCINEAMIDE[H] → Leave_PROTON[H] + Leave_Pi[H] + Leave_GLT[H] + Leave_ADP[H] + Leave_5-PHOSPHORIBOSYL-N-FORMYLGLYCINEAMIDINE[H] in the H. phosphoribosylformylglycinamidine synthase, encoded by Leave_MtrunA17Chr3g0122301 or Leave_MtrunA17Chr8g0388861.
- Leave_ATP[H] + Leave_5-PHOSPHORIBOSYL-N-FORMYLGLYCINEAMIDINE[H] → Leave_PROTON[H] + Leave_Pi[H] + Leave_ADP[H] + Leave_5-PHOSPHORIBOSYL-5-AMINOIMIDAZOLE[H] in the H. phosphoribosylformylglycinamidine cyclo-ligase, encoded by Leave_MtrunA17Chr8g0384411 or Leave_MtrunA17Chr5g0444901 or Leave_MtrunA17Chr5g0444911.
- Root_WATER[H] + Root_GLN[H] + Root_PRPP[H] → Root_GLT[H] + Root_PPI[H] + Root_5-P-BETA-D-RIBOSYL-AMINE[H] in the H. amidophosphoribosyltransferase, encoded by Root_MtrunA17Chr4g0036091 or Root_MtrunA17Chr3g0145351.
- Root_ATP[H] + Root_GLY[H] + Root_5-P-BETA-D-RIBOSYL-AMINE[H] → Root_PROTON[H] + Root_ADP[H] + Root_Pi[H] + Root_5-PHOSPHO-RIBOSYL-GLYCINEAMIDE[H] in the H. phosphoribosylamine—glycine ligase, encoded by Root_MtrunA17Chr5g0407981.
- Root_ATP[H] + Root_FORMATE[H] + Root_5-PHOSPHO-RIBOSYL-GLYCINEAMIDE[H] → Root_PROTON[H] + Root_ADP[H] + Root_Pi[H] + Root_5-P-RIBOSYL-N-FORMYLGLYCINEAMIDE[H] in the H. GARTRANSFORMYL2-RXN, encoded by Root_MtrunA17Chr1g0146321.
- Root_ATP[H] + Root_WATER[H] + Root_GLN[H] + Root_5-P-RIBOSYL-N-FORMYLGLYCINEAMIDE[H] → Root_PROTON[H] + Root_ADP[H] + Root_Pi[H] + Root_GLT[H] + Root_5-PHOSPHORIBOSYL-N-FORMYLGLYCINEAMIDINE[H] in the H. phosphoribosylformylglycinamidine synthase, encoded by Root_MtrunA17Chr3g0122301 or Root_MtrunA17Chr8g0388861.
- Root_ATP[H] + Root_5-PHOSPHORIBOSYL-N-FORMYLGLYCINEAMIDINE[H] → Root_PROTON[H] + Root_ADP[H] + Root_Pi[H] + Root_5-PHOSPHORIBOSYL-5-AMINOIMIDAZOLE[H] in the H. phosphoribosylformylglycinamidine cyclo-ligase, encoded by Root_MtrunA17Chr8g0384411 or Root_MtrunA17Chr5g0444901 or Root_MtrunA17Chr5g0444911.
- NoduleI_ATP[H] + NoduleI_WATER[H] + NoduleI_GLN[H] + NoduleI_5-P-RIBOSYL-N-FORMYLGLYCINEAMIDE[H] → NoduleI_PROTON[H] + NoduleI_Pi[H] + NoduleI_ADP[H] + NoduleI_GLT[H] + NoduleI_5-PHOSPHORIBOSYL-N-FORMYLGLYCINEAMIDINE[H] in the H. phosphoribosylformylglycinamidine synthase, encoded by NoduleI_MtrunA17Chr3g0122301.
- NoduleI_ATP[H] + NoduleI_5-PHOSPHORIBOSYL-N-FORMYLGLYCINEAMIDINE[H] → NoduleI_PROTON[H] + NoduleI_Pi[H] + NoduleI_ADP[H] + NoduleI_5-PHOSPHORIBOSYL-5-AMINOIMIDAZOLE[H] in the H. phosphoribosylformylglycinamidine cyclo-ligase, encoded by NoduleI_MtrunA17Chr8g0384411.
- NoduleI_WATER[H] + NoduleI_PRPP[H] + NoduleI_GLN[H] → NoduleI_GLT[H] + NoduleI_PPI[H] + NoduleI_5-P-BETA-D-RIBOSYL-AMINE[H] in the H. amidophosphoribosyltransferase, encoded by NoduleI_MtrunA17Chr4g0036091.
- NoduleI_ATP[H] + NoduleI_GLY[H] + NoduleI_5-P-BETA-D-RIBOSYL-AMINE[H] → NoduleI_PROTON[H] + NoduleI_Pi[H] + NoduleI_ADP[H] + NoduleI_5-PHOSPHO-RIBOSYL-GLYCINEAMIDE[H] in the H. phosphoribosylamine—glycine ligase, encoded by NoduleI_MtrunA17Chr5g0407981.
- NoduleIId_WATER[H] + NoduleIId_PRPP[H] + NoduleIId_GLN[H] → NoduleIId_GLT[H] + NoduleIId_PPI[H] + NoduleIId_5-P-BETA-D-RIBOSYL-AMINE[H] in the H. amidophosphoribosyltransferase, encoded by NoduleIId_MtrunA17Chr4g0036091.
- NoduleIId_ATP[H] + NoduleIId_GLY[H] + NoduleIId_5-P-BETA-D-RIBOSYL-AMINE[H] → NoduleIId_PROTON[H] + NoduleIId_Pi[H] + NoduleIId_ADP[H] + NoduleIId_5-PHOSPHO-RIBOSYL-GLYCINEAMIDE[H] in the H. phosphoribosylamine—glycine ligase, encoded by NoduleIId_MtrunA17Chr5g0407981.
- NoduleIId_ATP[H] + NoduleIId_FORMATE[H] + NoduleIId_5-PHOSPHO-RIBOSYL-GLYCINEAMIDE[H] → NoduleIId_PROTON[H] + NoduleIId_Pi[H] + NoduleIId_ADP[H] + NoduleIId_5-P-RIBOSYL-N-FORMYLGLYCINEAMIDE[H] in the H. GARTRANSFORMYL2-RXN, encoded by NoduleIId_MtrunA17Chr1g0146321.
- NoduleIId_ATP[H] + NoduleIId_WATER[H] + NoduleIId_GLN[H] + NoduleIId_5-P-RIBOSYL-N-FORMYLGLYCINEAMIDE[H] → NoduleIId_PROTON[H] + NoduleIId_Pi[H] + NoduleIId_ADP[H] + NoduleIId_GLT[H] + NoduleIId_5-PHOSPHORIBOSYL-N-FORMYLGLYCINEAMIDINE[H] in the H. phosphoribosylformylglycinamidine synthase, encoded by NoduleIId_MtrunA17Chr3g0122301.
- NoduleIId_ATP[H] + NoduleIId_5-PHOSPHORIBOSYL-N-FORMYLGLYCINEAMIDINE[H] → NoduleIId_PROTON[H] + NoduleIId_Pi[H] + NoduleIId_ADP[H] + NoduleIId_5-PHOSPHORIBOSYL-5-AMINOIMIDAZOLE[H] in the H. phosphoribosylformylglycinamidine cyclo-ligase, encoded by NoduleIId_MtrunA17Chr8g0384411.
- NoduleIIp_WATER[H] + NoduleIIp_PRPP[H] + NoduleIIp_GLN[H] → NoduleIIp_GLT[H] + NoduleIIp_PPI[H] + NoduleIIp_5-P-BETA-D-RIBOSYL-AMINE[H] in the H. amidophosphoribosyltransferase, encoded by NoduleIIp_MtrunA17Chr4g0036091.
- NoduleIIp_ATP[H] + NoduleIIp_GLY[H] + NoduleIIp_5-P-BETA-D-RIBOSYL-AMINE[H] → NoduleIIp_PROTON[H] + NoduleIIp_Pi[H] + NoduleIIp_ADP[H] + NoduleIIp_5-PHOSPHO-RIBOSYL-GLYCINEAMIDE[H] in the H. phosphoribosylamine—glycine ligase, encoded by NoduleIIp_MtrunA17Chr5g0407981.
- NoduleIIp_ATP[H] + NoduleIIp_FORMATE[H] + NoduleIIp_5-PHOSPHO-RIBOSYL-GLYCINEAMIDE[H] → NoduleIIp_PROTON[H] + NoduleIIp_Pi[H] + NoduleIIp_ADP[H] + NoduleIIp_5-P-RIBOSYL-N-FORMYLGLYCINEAMIDE[H] in the H. GARTRANSFORMYL2-RXN, encoded by NoduleIIp_MtrunA17Chr1g0146321.
- NoduleIIp_ATP[H] + NoduleIIp_WATER[H] + NoduleIIp_GLN[H] + NoduleIIp_5-P-RIBOSYL-N-FORMYLGLYCINEAMIDE[H] → NoduleIIp_PROTON[H] + NoduleIIp_Pi[H] + NoduleIIp_ADP[H] + NoduleIIp_GLT[H] + NoduleIIp_5-PHOSPHORIBOSYL-N-FORMYLGLYCINEAMIDINE[H] in the H. phosphoribosylformylglycinamidine synthase, encoded by NoduleIIp_MtrunA17Chr3g0122301.
- NoduleIIp_ATP[H] + NoduleIIp_5-PHOSPHORIBOSYL-N-FORMYLGLYCINEAMIDINE[H] → NoduleIIp_PROTON[H] + NoduleIIp_Pi[H] + NoduleIIp_ADP[H] + NoduleIIp_5-PHOSPHORIBOSYL-5-AMINOIMIDAZOLE[H] in the H. phosphoribosylformylglycinamidine cyclo-ligase, encoded by NoduleIIp_MtrunA17Chr8g0384411.
- NoduleIZ_WATER[H] + NoduleIZ_PRPP[H] + NoduleIZ_GLN[H] → NoduleIZ_GLT[H] + NoduleIZ_PPI[H] + NoduleIZ_5-P-BETA-D-RIBOSYL-AMINE[H] in the H. amidophosphoribosyltransferase, encoded by NoduleIZ_MtrunA17Chr4g0036091.
- NoduleIZ_ATP[H] + NoduleIZ_GLY[H] + NoduleIZ_5-P-BETA-D-RIBOSYL-AMINE[H] → NoduleIZ_PROTON[H] + NoduleIZ_Pi[H] + NoduleIZ_ADP[H] + NoduleIZ_5-PHOSPHO-RIBOSYL-GLYCINEAMIDE[H] in the H. phosphoribosylamine—glycine ligase, encoded by NoduleIZ_MtrunA17Chr5g0407981.
- NoduleIZ_ATP[H] + NoduleIZ_FORMATE[H] + NoduleIZ_5-PHOSPHO-RIBOSYL-GLYCINEAMIDE[H] → NoduleIZ_PROTON[H] + NoduleIZ_Pi[H] + NoduleIZ_ADP[H] + NoduleIZ_5-P-RIBOSYL-N-FORMYLGLYCINEAMIDE[H] in the H. GARTRANSFORMYL2-RXN, encoded by NoduleIZ_MtrunA17Chr1g0146321.
- NoduleIZ_ATP[H] + NoduleIZ_WATER[H] + NoduleIZ_GLN[H] + NoduleIZ_5-P-RIBOSYL-N-FORMYLGLYCINEAMIDE[H] → NoduleIZ_PROTON[H] + NoduleIZ_Pi[H] + NoduleIZ_ADP[H] + NoduleIZ_GLT[H] + NoduleIZ_5-PHOSPHORIBOSYL-N-FORMYLGLYCINEAMIDINE[H] in the H. phosphoribosylformylglycinamidine synthase, encoded by NoduleIZ_MtrunA17Chr8g0388861.
- NoduleIZ_ATP[H] + NoduleIZ_5-PHOSPHORIBOSYL-N-FORMYLGLYCINEAMIDINE[H] → NoduleIZ_PROTON[H] + NoduleIZ_Pi[H] + NoduleIZ_ADP[H] + NoduleIZ_5-PHOSPHORIBOSYL-5-AMINOIMIDAZOLE[H] in the H. phosphoribosylformylglycinamidine cyclo-ligase, encoded by NoduleIZ_MtrunA17Chr8g0384411.
- NoduleIII_WATER[H] + NoduleIII_PRPP[H] + NoduleIII_GLN[H] → NoduleIII_GLT[H] + NoduleIII_PPI[H] + NoduleIII_5-P-BETA-D-RIBOSYL-AMINE[H] in the H. amidophosphoribosyltransferase, encoded by NoduleIII_MtrunA17Chr4g0036091.
- NoduleIII_ATP[H] + NoduleIII_GLY[H] + NoduleIII_5-P-BETA-D-RIBOSYL-AMINE[H] → NoduleIII_PROTON[H] + NoduleIII_Pi[H] + NoduleIII_ADP[H] + NoduleIII_5-PHOSPHO-RIBOSYL-GLYCINEAMIDE[H] in the H. phosphoribosylamine—glycine ligase, encoded by NoduleIII_MtrunA17Chr5g0407981.
- NoduleIII_ATP[H] + NoduleIII_FORMATE[H] + NoduleIII_5-PHOSPHO-RIBOSYL-GLYCINEAMIDE[H] → NoduleIII_PROTON[H] + NoduleIII_Pi[H] + NoduleIII_ADP[H] + NoduleIII_5-P-RIBOSYL-N-FORMYLGLYCINEAMIDE[H] in the H. GARTRANSFORMYL2-RXN, encoded by NoduleIII_MtrunA17Chr1g0146321.
- NoduleIII_ATP[H] + NoduleIII_WATER[H] + NoduleIII_GLN[H] + NoduleIII_5-P-RIBOSYL-N-FORMYLGLYCINEAMIDE[H] → NoduleIII_PROTON[H] + NoduleIII_Pi[H] + NoduleIII_ADP[H] + NoduleIII_GLT[H] + NoduleIII_5-PHOSPHORIBOSYL-N-FORMYLGLYCINEAMIDINE[H] in the H. phosphoribosylformylglycinamidine synthase, encoded by NoduleIII_MtrunA17Chr8g0388861.
- NoduleIII_ATP[H] + NoduleIII_5-PHOSPHORIBOSYL-N-FORMYLGLYCINEAMIDINE[H] → NoduleIII_PROTON[H] + NoduleIII_Pi[H] + NoduleIII_ADP[H] + NoduleIII_5-PHOSPHORIBOSYL-5-AMINOIMIDAZOLE[H] in the H. phosphoribosylformylglycinamidine cyclo-ligase, encoded by NoduleIII_MtrunA17Chr8g0384411.

Genes: Leave_MtrunA17Chr8g0384411, Leave_MtrunA17Chr5g0444901, Leave_MtrunA17Chr5g0444911, Leave_MtrunA17Chr3g0122301, Leave_MtrunA17Chr8g0388861, Leave_MtrunA17Chr1g0146321, Leave_MtrunA17Chr5g0407981, Leave_MtrunA17Chr4g0036091, Leave_MtrunA17Chr3g0145351, Root_MtrunA17Chr8g0384411, Root_MtrunA17Chr5g0444901, Root_MtrunA17Chr5g0444911, Root_MtrunA17Chr3g0122301, Root_MtrunA17Chr8g0388861, Root_MtrunA17Chr1g0146321, Root_MtrunA17Chr5g0407981, Root_MtrunA17Chr4g0036091, Root_MtrunA17Chr3g0145351, NoduleI_MtrunA17Chr8g0384411, NoduleI_MtrunA17Chr3g0122301, NoduleI_MtrunA17Chr5g0407981, NoduleI_MtrunA17Chr4g0036091, NoduleIId_MtrunA17Chr8g0384411, NoduleIId_MtrunA17Chr3g0122301, NoduleIId_MtrunA17Chr1g0146321, NoduleIId_MtrunA17Chr5g0407981, NoduleIId_MtrunA17Chr4g0036091, NoduleIIp_MtrunA17Chr8g0384411, NoduleIIp_MtrunA17Chr3g0122301, NoduleIIp_MtrunA17Chr1g0146321, NoduleIIp_MtrunA17Chr5g0407981, NoduleIIp_MtrunA17Chr4g0036091, NoduleIZ_MtrunA17Chr8g0384411, NoduleIZ_MtrunA17Chr8g0388861, NoduleIZ_MtrunA17Chr1g0146321, NoduleIZ_MtrunA17Chr5g0407981, NoduleIZ_MtrunA17Chr4g0036091, NoduleIII_MtrunA17Chr8g0384411, NoduleIII_MtrunA17Chr8g0388861, NoduleIII_MtrunA17Chr1g0146321, NoduleIII_MtrunA17Chr5g0407981, NoduleIII_MtrunA17Chr4g0036091

Subsystem: superpathway of 5-aminoimidazole ribonucleotide biosynthesis